Pathway: Purine metabolism - Helicobacter pylori Gambia94/24
KEGG pathway heg00230
Organism: Helicobacter pylori Gambia94/24 (Prokaryotes > Bacteria > Campylobacterota > Helicobacter)
Genes are placed on KEGG's reference pathway by orthology. The organism may not use every step.
Class: Metabolism > Nucleotide metabolism

## Guanine ribonucleotide biosynthesis, IMP => GDP,GTP (module M00050, complete in this genome)
1. IMP => Xanthosine 5'-phosphate. IMP + NAD+ + H2O <=> Xanthosine 5'-phosphate + NADH + H+ (R01130, EC 1.1.1.205). Catalysed by IMP dehydrogenase: HPGAM_04280.
2. Xanthosine 5'-phosphate => GMP. ATP + Xanthosine 5'-phosphate + Ammonia <=> AMP + Diphosphate + GMP (R01230, EC 6.3.5.2). Catalysed by GMP synthase (glutamine-hydrolysing): guaA (HPGAM_05370). Alternatively: ATP + Xanthosine 5'-phosphate + L-Glutamine + H2O <=> AMP + Diphosphate + GMP + L-Glutamate (R01231, EC 6.3.5.2). Catalysed by GMP synthase (glutamine-hydrolysing): guaA.
3. GMP <=> GDP. ATP + GMP <=> ADP + GDP (R00332, EC 2.7.4.8). Catalysed by guanylate kinase: gmk (HPGAM_01785).
4. GDP <=> GTP. ATP + GDP <=> ADP + GTP (R00330, EC 2.7.4.6). Catalysed by nucleoside-diphosphate kinase: ndk (HPGAM_01130).

## Adenine ribonucleotide biosynthesis, IMP => ADP,ATP (module M00049, complete in this genome)
1. IMP => N6-(1,2-Dicarboxyethyl)-AMP. GTP + IMP + L-Aspartate <=> GDP + Orthophosphate + N6-(1,2-Dicarboxyethyl)-AMP (R01135, EC 6.3.4.4). Catalysed by adenylosuccinate synthase: HPGAM_01445.
2. N6-(1,2-Dicarboxyethyl)-AMP => AMP. N6-(1,2-Dicarboxyethyl)-AMP <=> Fumarate + AMP (R01083, EC 4.3.2.2). Catalysed by adenylosuccinate lyase: HPGAM_05730.
3. AMP <=> ADP. ATP + AMP <=> 2 ADP (R00127, EC 2.7.4.3). Catalysed by adenylate kinase: adk (HPGAM_03180).
4. ADP <=> ATP. ATP + NDP <=> ADP + Nucleoside triphosphate (R00331, EC 2.7.4.6). Catalysed by nucleoside-diphosphate kinase: ndk.

## Deoxyribonucleotide biosynthesis, ADP/GDP/CDP/UDP => dATP/dGTP/dCTP/dUTP (module M00053, complete in this genome)
1. ADP => dADP. dADP + Thioredoxin disulfide + H2O <=> Thioredoxin + ADP (R02017, EC 1.17.4.1). Catalysed by ribonucleoside-diphosphate reductase alpha chain: HPGAM_03500; ribonucleoside-diphosphate reductase beta chain: nrdF (HPGAM_05605).
2. dADP <=> dATP. ATP + dADP <=> ADP + dATP (R01137, EC 2.7.4.6). Catalysed by nucleoside-diphosphate kinase: ndk.
3. New starting compound: GDP => dGDP. dGDP + Thioredoxin disulfide + H2O <=> GDP + Thioredoxin (R02019, EC 1.17.4.1). Catalysed by ribonucleoside-diphosphate reductase alpha chain: HPGAM_03500; ribonucleoside-diphosphate reductase beta chain: nrdF.
4. dGDP <=> dGTP. ATP + dGDP <=> ADP + dGTP (R01857, EC 2.7.4.6). Catalysed by nucleoside-diphosphate kinase: ndk.
5. New starting compound: CDP => dCDP. dCDP + Thioredoxin disulfide + H2O <=> Thioredoxin + CDP (R02024, EC 1.17.4.1). Catalysed by ribonucleoside-diphosphate reductase alpha chain: HPGAM_03500; ribonucleoside-diphosphate reductase beta chain: nrdF.
6. dCDP => dCTP. ATP + dCDP <=> ADP + dCTP (R02326, EC 2.7.4.6). Catalysed by nucleoside-diphosphate kinase: ndk.
7. New starting compound: UDP => dUDP. dUDP + Thioredoxin disulfide + H2O <=> Thioredoxin + UDP (R02018, EC 1.17.4.1). Catalysed by ribonucleoside-diphosphate reductase alpha chain: HPGAM_03500; ribonucleoside-diphosphate reductase beta chain: nrdF.
8. dUDP => dUTP. ATP + dUDP <=> ADP + dUTP (R02331, EC 2.7.4.6). Catalysed by nucleoside-diphosphate kinase: ndk.

## Guanine ribonucleotide degradation, GMP => Urate (module M00959, partly present)
1. GMP => Guanosine. GMP + H2O <=> Guanosine + Orthophosphate (R01227, EC 3.1.3.5). Catalysed by 5'/3'-nucleotidase: surE (HPGAM_04800).
2. Guanosine <=> Guanine. Guanosine + Orthophosphate <=> Guanine + alpha-D-Ribose 1-phosphate (R02147, EC 2.4.2.1). Catalysed by purine-nucleoside phosphorylase: HPGAM_06105.
3. Guanine => Xanthine. Reaction R01676. No gene is listed for this step.
4. Xanthine => Urate. Reaction R02103 or R02107. No gene is listed for this step.

## Further reactions
5-Phosphoribosylamine => 5'-Phosphoribosylglycinamide. ATP + 5-Phosphoribosylamine + Glycine <=> ADP + Orthophosphate + 5'-Phosphoribosylglycinamide (R04144, EC 6.3.4.13). Catalysed by phosphoribosylamine---glycine ligase: HPGAM_06290.
1-(5'-Phosphoribosyl)-5-amino-4-(N-succinocarboxamide)-imidazole <=> 1-(5'-Phosphoribosyl)-5-amino-4-imidazolecarboxamide. 1-(5'-Phosphoribosyl)-5-amino-4-(N-succinocarboxamide)-imidazole <=> Fumarate + 1-(5'-Phosphoribosyl)-5-amino-4-imidazolecarboxamide (R04559, EC 4.3.2.2). Catalysed by adenylosuccinate lyase: HPGAM_05730.
IMP => Inosine. IMP + H2O <=> Inosine + Orthophosphate (R01126, EC 3.1.3.5). Catalysed by 5'/3'-nucleotidase: surE.
AMP => Adenosine. AMP + H2O <=> Adenosine + Orthophosphate (R00183, EC 3.1.3.5). Catalysed by 5'/3'-nucleotidase: surE.
Inosine <=> Hypoxanthine. Inosine + Orthophosphate <=> Hypoxanthine + alpha-D-Ribose 1-phosphate (R01863, EC 2.4.2.1). Catalysed by purine-nucleoside phosphorylase: HPGAM_06105.
D-Ribose 5-phosphate => 5-Phospho-alpha-D-ribose 1-diphosphate. ATP + D-Ribose 5-phosphate <=> AMP + 5-Phospho-alpha-D-ribose 1-diphosphate (R01049, EC 2.7.6.1). Catalysed by ribose-phosphate pyrophosphokinase: HPGAM_03835.
1-(5'-Phosphoribosyl)-5-amino-4-imidazolecarboxamide <=> 5-Amino-4-imidazolecarboxyamide. 1-(5'-Phosphoribosyl)-5-amino-4-imidazolecarboxamide + Diphosphate <=> 5-Amino-4-imidazolecarboxyamide + 5-Phospho-alpha-D-ribose 1-diphosphate (R04378, EC 2.4.2.7). Catalysed by adenine phosphoribosyltransferase: HPGAM_02945.
Adenine <=> Deoxyadenosine. Deoxyadenosine + Orthophosphate <=> Adenine + 2-Deoxy-D-ribose 1-phosphate (R02557, EC 2.4.2.1). Catalysed by purine-nucleoside phosphorylase: HPGAM_06105.
dAMP <=> dADP. ATP + dAMP <=> ADP + dADP (R01547, EC 2.7.4.3). Catalysed by adenylate kinase: adk.
dAMP <=> Deoxyadenosine. dAMP + H2O <=> Deoxyadenosine + Orthophosphate (R02088, EC 3.1.3.5). Catalysed by 5'/3'-nucleotidase: surE.
Deoxyinosine <=> Hypoxanthine. Deoxyinosine + Orthophosphate <=> Hypoxanthine + 2-Deoxy-D-ribose 1-phosphate (R02748, EC 2.4.2.1). Catalysed by purine-nucleoside phosphorylase: HPGAM_06105.
AMP <=> Adenine. AMP + Diphosphate <=> Adenine + 5-Phospho-alpha-D-ribose 1-diphosphate (R00190, EC 2.4.2.7). Catalysed by adenine phosphoribosyltransferase: HPGAM_02945.
Adenosine <=> Adenine. Adenosine + Orthophosphate <=> Adenine + alpha-D-Ribose 1-phosphate (R01561, EC 2.4.2.1). Catalysed by purine-nucleoside phosphorylase: HPGAM_06105.
Xanthine => Xanthosine 5'-phosphate. Xanthosine 5'-phosphate + Diphosphate <=> Xanthine + 5-Phospho-alpha-D-ribose 1-diphosphate (R02142, EC 2.4.2.22). Catalysed by xanthine phosphoribosyltransferase: HPGAM_03800.
Xanthosine 5'-phosphate => Xanthosine. Xanthosine 5'-phosphate + H2O <=> Xanthosine + Orthophosphate (R02719, EC 3.1.3.5). Catalysed by 5'/3'-nucleotidase: surE.
Xanthosine <=> Xanthine. Xanthosine + Orthophosphate <=> Xanthine + alpha-D-Ribose 1-phosphate (R02297, EC 2.4.2.1). Catalysed by purine-nucleoside phosphorylase: HPGAM_06105.
Urea => HCO3- + Ammonia. Urea + 2 H2O <=> HCO3- + 2 Ammonia (R13420, EC 3.5.1.5). Catalysed by urease subunit alpha: ureB (HPGAM_00390); urease subunit gamma/beta: HPGAM_00395.
ADP => P1,P4-Bis(5'-adenosyl)tetraphosphate. ADP + ATP <=> Orthophosphate + P1,P4-Bis(5'-adenosyl)tetraphosphate (R00126, EC 2.7.7.53). Catalysed by ATP adenylyltransferase: HPGAM_03830.
GMP => IMP. IMP + Ammonia + NADP+ <=> GMP + NADPH + H+ (R01134, EC 1.7.1.7). Catalysed by GMP reductase: HPGAM_04405.
Guanine => GMP. GMP + Diphosphate <=> Guanine + 5-Phospho-alpha-D-ribose 1-diphosphate (R01229, EC 2.4.2.22). Catalysed by xanthine phosphoribosyltransferase: HPGAM_03800.
dGMP <=> Deoxyguanosine. dGMP + H2O <=> Deoxyguanosine + Orthophosphate (R01968, EC 3.1.3.5). Catalysed by 5'/3'-nucleotidase: surE.
dGMP <=> dGDP. ATP + dGMP <=> ADP + dGDP (R02090, EC 2.7.4.8). Catalysed by guanylate kinase: gmk.
N6-Succino-2-amino-2'-deoxyadenylate => dZMP. N6-Succino-2-amino-2'-deoxyadenylate <=> dZMP + Fumarate (R12851, EC 4.3.2.2). Catalysed by adenylosuccinate lyase: HPGAM_05730.
dZMP => dZDP. dZMP + ATP <=> dZDP + ADP (R12852, EC 2.7.4.8). Catalysed by guanylate kinase: gmk.
dZDP => dZTP. dZDP + ATP <=> dZTP + ADP (R12853, EC 2.7.4.6). Catalysed by nucleoside-diphosphate kinase: ndk.
Deoxyguanosine <=> Guanine. Deoxyguanosine + Orthophosphate <=> Guanine + 2-Deoxy-D-ribose 1-phosphate (R01969, EC 2.4.2.1). Catalysed by purine-nucleoside phosphorylase: HPGAM_06105.
GTP => Guanosine 3'-diphosphate 5'-triphosphate. ATP + GTP <=> AMP + Guanosine 3'-diphosphate 5'-triphosphate (R00429, EC 2.7.6.5). Catalysed by GTP diphosphokinase / guanosine-3',5'-bis(diphosphate) 3'-diphosphatase: HPGAM_04000.
Guanosine 3'-diphosphate 5'-triphosphate <=> Guanosine 3',5'-bis(diphosphate). Guanosine 3'-diphosphate 5'-triphosphate + H2O <=> Guanosine 3',5'-bis(diphosphate) + Orthophosphate (R03409, EC 3.6.1.11, 3.6.1.40). Catalysed by exopolyphosphatase / guanosine-5'-triphosphate,3'-diphosphate pyrophosphatase: HPGAM_01565.
Guanosine 3',5'-bis(diphosphate) <=> GDP. Guanosine 3',5'-bis(diphosphate) + H2O <=> GDP + Diphosphate (R00336, EC 3.1.7.2). Catalysed by GTP diphosphokinase / guanosine-3',5'-bis(diphosphate) 3'-diphosphatase: HPGAM_04000.
IDP <=> ITP. ATP + IDP <=> ADP + ITP (R00722, EC 2.7.4.6). Catalysed by nucleoside-diphosphate kinase: ndk.
alpha-D-Ribose 1-phosphate <=> D-Ribose 5-phosphate (R01057, EC 5.4.2.2, 5.4.2.7). Catalysed by phosphopentomutase: HPGAM_06110; phosphomannomutase / phosphoglucomutase: HPGAM_06600.
dIDP <=> dITP. ATP + dIDP <=> ADP + dITP (R03530, EC 2.7.4.6). Catalysed by nucleoside-diphosphate kinase: ndk.
2',3'-Cyclic AMP => 3'-AMP. 2',3'-Cyclic AMP + H2O <=> 3'-AMP (R03537, EC 3.1.4.16). Catalysed by 2',3'-cyclic-nucleotide 2'-phosphodiesterase / 3'-nucleotidase: HPGAM_00560.
3'-AMP => Adenosine. 3'-AMP + H2O <=> Adenosine + Orthophosphate (R01562, EC 3.1.3.6). Catalysed by 2',3'-cyclic-nucleotide 2'-phosphodiesterase / 3'-nucleotidase: HPGAM_00560; 5'/3'-nucleotidase: surE.
2',3'-Cyclic GMP => Guanosine 3'-phosphate. 2',3'-Cyclic GMP + H2O <=> Guanosine 3'-phosphate (R05135, EC 3.1.4.16). Catalysed by 2',3'-cyclic-nucleotide 2'-phosphodiesterase / 3'-nucleotidase: HPGAM_00560.
Guanosine 3'-phosphate => Guanosine. Guanosine 3'-phosphate + H2O <=> Guanosine + Orthophosphate (R02148, EC 3.1.3.6). Catalysed by 2',3'-cyclic-nucleotide 2'-phosphodiesterase / 3'-nucleotidase: HPGAM_00560; 5'/3'-nucleotidase: surE.
Adenylyl sulfate => P1,P4-Bis(5'-adenosyl)tetraphosphate. Adenylyl sulfate + ATP <=> Sulfate + P1,P4-Bis(5'-adenosyl)tetraphosphate (R01618, EC 2.7.7.53). Catalysed by ATP adenylyltransferase: HPGAM_03830.

## Modules complete in this genome
Adenine ribonucleotide biosynthesis, IMP => ADP,ATP (M00049)
Guanine ribonucleotide biosynthesis, IMP => GDP,GTP (M00050)
Deoxyribonucleotide biosynthesis, ADP/GDP/CDP/UDP => dATP/dGTP/dCTP/dUTP (M00053)
PRPP biosynthesis, ribose-5P => PRPP (M00005)
